AGORA2 Blautia nov ERR2221270: Transport, extracellular (part 2 of 2)
Organism: Blautia nov ERR2221270
119 reactions and 127 genes.

reaction | equation | compartment | EC | gene rule | PMID
GLYTYRabc: Glycyl-L-tyrosine transport via ABC system | ATP [cytosol] + Glycyl-L-tyrosine [extracellular space] + H2O [cytosol] => ADP [cytosol] + Glycyl-L-tyrosine [cytosol] + H+ [cytosol] + phosphate [cytosol] | several | - | (ERR2221270.contigs.RAST.CDS.444 or ERR2221270.contigs.RAST.CDS.2516) or ERR2221270.contigs.RAST.CDS.2518 or (ERR2221270.contigs.RAST.CDS.2515 or ERR2221270.contigs.RAST.CDS.443) or (ERR2221270.contigs.RAST.CDS.1285 or ERR2221270.contigs.RAST.CDS.1771 or ERR2221270.contigs.RAST.CDS.2514 or ERR2221270.contigs.RAST.CDS.442) | -
H2Ot: H2O Transport via Diffusion | H2O [extracellular space] <=> H2O [cytosol] | several | - | - | -
H2td: hydrogen transport | Hydrogen [cytosol] <=> Hydrogen [extracellular space] | several | - | - | -
HEMEti: Heme transport via ABC system | ATP [cytosol] + H2O [cytosol] + Protoheme [extracellular space] => ADP [cytosol] + H+ [cytosol] + Protoheme [cytosol] + phosphate [cytosol] | several | 3.6.3.41 | - | -
HG2abc: Mercury (Hg+2) ABC transporter | ATP [cytosol] + H2O [cytosol] + Hg2+ [cytosol] => ADP [cytosol] + H+ [cytosol] + Hg2+ [extracellular space] + phosphate [cytosol] | several | - | ERR2221270.contigs.RAST.CDS.2877 or ERR2221270.contigs.RAST.CDS.1794 or ERR2221270.contigs.RAST.CDS.11 or ERR2221270.contigs.RAST.CDS.1793 or ERR2221270.contigs.RAST.CDS.416 | -
HISabc: L-histidine transport via ABC system | ATP [cytosol] + H2O [cytosol] + L-histidine [extracellular space] => ADP [cytosol] + H+ [cytosol] + L-histidine [cytosol] + phosphate [cytosol] | several | 3.6.3.21 | ERR2221270.contigs.RAST.CDS.1031 | -
HYXNt: Hypoxanthine Transport | Hypoxanthine [extracellular space] <=> Hypoxanthine [cytosol] | several | - | ERR2221270.contigs.RAST.CDS.1195 | -
ILEabc: L-isoleucine transport via ABC system | ATP [cytosol] + H2O [cytosol] + L-isoleucine [extracellular space] => ADP [cytosol] + H+ [cytosol] + L-isoleucine [cytosol] + phosphate [cytosol] | several | - | ERR2221270.contigs.RAST.CDS.1813 or ERR2221270.contigs.RAST.CDS.1817 or ERR2221270.contigs.RAST.CDS.1815 or ERR2221270.contigs.RAST.CDS.1814 or ERR2221270.contigs.RAST.CDS.1816 | -
LEUabc: L-leucine transport via ABC system | ATP [cytosol] + H2O [cytosol] + L-leucine [extracellular space] => ADP [cytosol] + H+ [cytosol] + L-leucine [cytosol] + phosphate [cytosol] | several | - | ERR2221270.contigs.RAST.CDS.1813 or ERR2221270.contigs.RAST.CDS.1817 or ERR2221270.contigs.RAST.CDS.1815 or ERR2221270.contigs.RAST.CDS.1814 or ERR2221270.contigs.RAST.CDS.1816 | -
L_LACt2r: L-Lactate Reversible Transport via Proton Symport | H+ [extracellular space] + L-lactate [extracellular space] <=> H+ [cytosol] + L-lactate [cytosol] | several | - | - | -
MALTHXabc: maltohexaose transport via ABC system | ATP [cytosol] + H2O [cytosol] + Maltohexaose [extracellular space] => ADP [cytosol] + H+ [cytosol] + Maltohexaose [cytosol] + phosphate [cytosol] | several | - | ERR2221270.contigs.RAST.CDS.238 or ERR2221270.contigs.RAST.CDS.237 | -
MALTTRabc: Maltotriose transport via ABC system | ATP [cytosol] + H2O [cytosol] + maltotriose [extracellular space] => ADP [cytosol] + H+ [cytosol] + maltotriose [cytosol] + phosphate [cytosol] | several | 3.6.3 | ERR2221270.contigs.RAST.CDS.238 and ERR2221270.contigs.RAST.CDS.237 and unknown genes | -
MALTabc: maltose transport via ABC system | ATP [cytosol] + H2O [cytosol] + Maltose [extracellular space] => ADP [cytosol] + H+ [cytosol] + Maltose [cytosol] + phosphate [cytosol] | several | 3.6.3.19 | ((ERR2221270.contigs.RAST.CDS.1765 or ERR2221270.contigs.RAST.CDS.552 or ERR2221270.contigs.RAST.CDS.2419 or ERR2221270.contigs.RAST.CDS.1096) and (ERR2221270.contigs.RAST.CDS.1766 or ERR2221270.contigs.RAST.CDS.2418 or ERR2221270.contigs.RAST.CDS.553 or ERR2221270.contigs.RAST.CDS.1095) and (ERR2221270.contigs.RAST.CDS.1097 or ERR2221270.contigs.RAST.CDS.1764 or ERR2221270.contigs.RAST.CDS.1616 or ERR2221270.contigs.RAST.CDS.2420)) or (ERR2221270.contigs.RAST.CDS.1763 or ERR2221270.contigs.RAST.CDS.264) or (ERR2221270.contigs.RAST.CDS.237 and ERR2221270.contigs.RAST.CDS.238 and unknown gene) | -
MALTpts: maltose transport via PEP:Pyr PTS | Maltose [extracellular space] + Phosphoenolpyruvate [cytosol] => Maltose 6-phosphate [cytosol] + Pyruvate [cytosol] | several | - | (ERR2221270.contigs.RAST.CDS.2902 or ERR2221270.contigs.RAST.CDS.860 or ERR2221270.contigs.RAST.CDS.301) and unknown genes | -
MANpts: D-mannose transport via PEP:Pyr PTS | D-Mannose [extracellular space] + Phosphoenolpyruvate [cytosol] => D-Mannose 6-phosphate [cytosol] + Pyruvate [cytosol] | several | - | unknown gene and (ERR2221270.contigs.RAST.CDS.301 or ERR2221270.contigs.RAST.CDS.860 or ERR2221270.contigs.RAST.CDS.2902) and unknown genes | -
METALAabc: L-methionyl-L-alanine transport via ABC system | ATP [cytosol] + H2O [cytosol] + L-methionyl-L-alanine [extracellular space] => ADP [cytosol] + H+ [cytosol] + L-methionyl-L-alanine [cytosol] + phosphate [cytosol] | several | - | (ERR2221270.contigs.RAST.CDS.444 or ERR2221270.contigs.RAST.CDS.2516) or ERR2221270.contigs.RAST.CDS.2518 or (ERR2221270.contigs.RAST.CDS.2515 or ERR2221270.contigs.RAST.CDS.443) or (ERR2221270.contigs.RAST.CDS.1285 or ERR2221270.contigs.RAST.CDS.1771 or ERR2221270.contigs.RAST.CDS.442 or ERR2221270.contigs.RAST.CDS.2514) | -
METDabc: D-methionine transport via ABC system | ATP [cytosol] + H2O [cytosol] + D-Methionine [extracellular space] => ADP [cytosol] + H+ [cytosol] + D-Methionine [cytosol] + phosphate [cytosol] | several | - | unknown gene and ERR2221270.contigs.RAST.CDS.195 and ERR2221270.contigs.RAST.CDS.197 | -
METSOX1abc: L-methionine S-oxide transport via ABC system | ATP [cytosol] + H2O [cytosol] + L-Methionine Sulfoxide [extracellular space] => ADP [cytosol] + H+ [cytosol] + L-Methionine Sulfoxide [cytosol] + phosphate [cytosol] | several | - | ERR2221270.contigs.RAST.CDS.197 and ERR2221270.contigs.RAST.CDS.195 and unknown gene | -
METSOX2abc: L-methionine R-oxide transport via ABC system | ATP [cytosol] + H2O [cytosol] + L-methionine-R-sulfoxide [extracellular space] => ADP [cytosol] + H+ [cytosol] + L-methionine-R-sulfoxide [cytosol] + phosphate [cytosol] | several | - | ERR2221270.contigs.RAST.CDS.195 and ERR2221270.contigs.RAST.CDS.197 and unknown gene | -
METabc: L-methionine transport via ABC system | ATP [cytosol] + H2O [cytosol] + L-methionine [extracellular space] => ADP [cytosol] + H+ [cytosol] + L-methionine [cytosol] + phosphate [cytosol] | several | - | ERR2221270.contigs.RAST.CDS.197 and ERR2221270.contigs.RAST.CDS.195 and unknown gene | -
MK7te: Menaquinone secretion (menaquinone 7) | Menaquinone 7 [extracellular space] => Menaquinone 7 [cytosol] | several | - | - | -
MNLpts: mannitol transport via PEP:Pyr PTS | D-Mannitol [extracellular space] + Phosphoenolpyruvate [cytosol] => D-Mannitol 1-phosphate [cytosol] + Pyruvate [cytosol] | several | - | (ERR2221270.contigs.RAST.CDS.2902 or ERR2221270.contigs.RAST.CDS.860 or ERR2221270.contigs.RAST.CDS.301) and unknown genes | -
MNt2: manganese transport in via proton symport | H+ [extracellular space] + Mn2+ [extracellular space] => H+ [cytosol] + Mn2+ [cytosol] | several | - | - | -
NAt3_1: Sodium Proton Antiporter (H:Na Is 1:1) | H+ [extracellular space] + Sodium [cytosol] <=> H+ [cytosol] + Sodium [extracellular space] | several | - | ERR2221270.contigs.RAST.CDS.2177 or (ERR2221270.contigs.RAST.CDS.1398 and ERR2221270.contigs.RAST.CDS.2177) | -
NH4tb: Transport of Ammonium ion | Ammonium [extracellular space] <=> Ammonium [cytosol] | several | 3.2.1.18 | - | -
NO2t2r: nitrite transport in via proton symport, reversible | H+ [extracellular space] + Nitrite [extracellular space] <=> H+ [cytosol] + Nitrite [cytosol] | several | - | ERR2221270.contigs.RAST.CDS.2926 | -
O2t5i: O2 transport in via diffusion | O2 [extracellular space] => O2 [cytosol] | several | - | - | -
OCDCAt2: Octadecanoate transport via proton symport | H+ [extracellular space] + octadecanoate (n-C18:0) [extracellular space] => H+ [cytosol] + octadecanoate (n-C18:0) [cytosol] | several | - | - | -
PBt: Lead (Pb+2) ABC transporter | ATP [cytosol] + H2O [cytosol] + Lead [cytosol] => ADP [cytosol] + H+ [cytosol] + Lead [extracellular space] + phosphate [cytosol] | several | - | ERR2221270.contigs.RAST.CDS.416 or ERR2221270.contigs.RAST.CDS.1793 or ERR2221270.contigs.RAST.CDS.11 or ERR2221270.contigs.RAST.CDS.1794 or ERR2221270.contigs.RAST.CDS.2877 | -
PHEt2r: L-phenylalanine reversible transport via proton symport | H+ [extracellular space] + L-phenylalanine [extracellular space] <=> H+ [cytosol] + L-phenylalanine [cytosol] | several | - | - | -
PIabc: phosphate transport via ABC system | ATP [cytosol] + H2O [cytosol] + phosphate [extracellular space] => ADP [cytosol] + H+ [cytosol] + 2 phosphate [cytosol] | several | 3.6.3.27 | ERR2221270.contigs.RAST.CDS.771 and ERR2221270.contigs.RAST.CDS.772 and ERR2221270.contigs.RAST.CDS.770 and ERR2221270.contigs.RAST.CDS.773 | -
PIt7ir | 3 Sodium [extracellular space] + phosphate [extracellular space] => 3 Sodium [cytosol] + phosphate [cytosol] | several | - | ERR2221270.contigs.RAST.CDS.230 or ERR2221270.contigs.RAST.CDS.1051 | -
PNTOt4: Pantothenate sodium symporter | Sodium [extracellular space] + (R)-Pantothenate [extracellular space] => Sodium [cytosol] + (R)-Pantothenate [cytosol] | several | - | - | -
PROt4r: proline transporter | Sodium [extracellular space] + L-proline [extracellular space] <=> Sodium [cytosol] + L-proline [cytosol] | several | - | ERR2221270.contigs.RAST.CDS.2521 or ERR2221270.contigs.RAST.CDS.2874 | -
PTRCabc: Putrescine-ABC transport | ATP [cytosol] + H2O [cytosol] + Putrescine [extracellular space] => ADP [cytosol] + H+ [cytosol] + phosphate [cytosol] + Putrescine [cytosol] | several | 3.6.3.31 | (ERR2221270.contigs.RAST.CDS.2901 or ERR2221270.contigs.RAST.CDS.2908) and (ERR2221270.contigs.RAST.CDS.2898 or ERR2221270.contigs.RAST.CDS.2906) and ERR2221270.contigs.RAST.CDS.2900 and unknown genes and (ERR2221270.contigs.RAST.CDS.2907 or ERR2221270.contigs.RAST.CDS.2899) | -
RIBFLVt2r: riboflavin transport in via proton symport reversible | H+ [extracellular space] + Riboflavin [extracellular space] <=> H+ [cytosol] + Riboflavin [cytosol] | several | - | ERR2221270.contigs.RAST.CDS.851 or ERR2221270.contigs.RAST.CDS.129 | -
SALCpts: salicin transport via PEP:Pyr PTS | Phosphoenolpyruvate [cytosol] + Salicin [extracellular space] => Pyruvate [cytosol] + Salicin 6-phosphate [cytosol] | several | - | unknown genes and (ERR2221270.contigs.RAST.CDS.860 or ERR2221270.contigs.RAST.CDS.301 or ERR2221270.contigs.RAST.CDS.2902) | -
SBTpts: D sorbitol transport via PEPPyr PTS | Phosphoenolpyruvate [cytosol] + D-glucitol [extracellular space] => Pyruvate [cytosol] + D-Sorbitol 6-phosphate [cytosol] | several | - | unknown gene and (ERR2221270.contigs.RAST.CDS.860 or ERR2221270.contigs.RAST.CDS.301 or ERR2221270.contigs.RAST.CDS.2902) and unknown genes | -
SERt2r: L-serine reversible transport via proton symport | H+ [extracellular space] + L-serine [extracellular space] <=> H+ [cytosol] + L-serine [cytosol] | several | - | - | -
SHEMEabc: Siroheme transport via ABC system | ATP [cytosol] + H2O [cytosol] + Siroheme [extracellular space] => ADP [cytosol] + H+ [cytosol] + phosphate [cytosol] + Siroheme [cytosol] | several | - | - | -
SPMDabc: spermidine transport via ABC system | ATP [cytosol] + H2O [cytosol] + Spermidine [extracellular space] => ADP [cytosol] + H+ [cytosol] + phosphate [cytosol] + Spermidine [cytosol] | several | 3.6.3.31 | unknown gene and (ERR2221270.contigs.RAST.CDS.2899 or ERR2221270.contigs.RAST.CDS.2907) and unknown genes and ERR2221270.contigs.RAST.CDS.2900 and (ERR2221270.contigs.RAST.CDS.2898 or ERR2221270.contigs.RAST.CDS.2906) and (ERR2221270.contigs.RAST.CDS.2901 or ERR2221270.contigs.RAST.CDS.2908) | -
SUCCt2r: succinate transport via proton symport | H+ [extracellular space] + Succinate [extracellular space] <=> H+ [cytosol] + Succinate [cytosol] | several | - | - | -
SUCpts: sucrose transport via PEP:Pyr PTS | Phosphoenolpyruvate [cytosol] + Sucrose [extracellular space] => Pyruvate [cytosol] + Sucrose 6-phosphate [cytosol] | several | 2.7.1.69 | unknown genes and (ERR2221270.contigs.RAST.CDS.301 or ERR2221270.contigs.RAST.CDS.860 or ERR2221270.contigs.RAST.CDS.2902) and unknown gene | -
SULabc: sulfate transport via ABC system | ATP [cytosol] + H2O [cytosol] + sulfate [extracellular space] => ADP [cytosol] + H+ [cytosol] + phosphate [cytosol] + sulfate [cytosol] | several | 3.6.3.25 | (ERR2221270.contigs.RAST.CDS.3068 or ERR2221270.contigs.RAST.CDS.3072) and ERR2221270.contigs.RAST.CDS.3070 and ERR2221270.contigs.RAST.CDS.3073 and ERR2221270.contigs.RAST.CDS.3071 | -
THMt3: Thiamine Transport in via Proton Antiport | H+ [cytosol] + Thiamin [extracellular space] <=> H+ [extracellular space] + Thiamin [cytosol] | several | - | ERR2221270.contigs.RAST.CDS.382 | -
TREpts: trehalose transport via PEP:Pyr PTS | Phosphoenolpyruvate [cytosol] + Trehalose [extracellular space] => Pyruvate [cytosol] + alpha,alpha-Trehalose 6-phosphate [cytosol] | several | 2.7.1.69 | unknown gene and (ERR2221270.contigs.RAST.CDS.2902 or ERR2221270.contigs.RAST.CDS.860 or ERR2221270.contigs.RAST.CDS.301) and unknown genes | -
TSULabc: thiosulfate transport via ABC system | ATP [cytosol] + H2O [cytosol] + thiosulfate(2-) [extracellular space] => ADP [cytosol] + H+ [cytosol] + phosphate [cytosol] + thiosulfate(2-) [cytosol] | several | 3.6.3.25 | ERR2221270.contigs.RAST.CDS.3070 or ERR2221270.contigs.RAST.CDS.3073 | -
TTDCAt2: Tetradecanoate transport via proton symport | H+ [extracellular space] + tetradecanoate (n-C14:0) [extracellular space] => H+ [cytosol] + tetradecanoate (n-C14:0) [cytosol] | several | - | - | -
TYRt2r: L-tyrosine reversible transport via proton symport | H+ [extracellular space] + L-tyrosine [extracellular space] <=> H+ [cytosol] + L-tyrosine [cytosol] | several | - | - | -
URAt2: uracil transport in via proton symport | H+ [extracellular space] + uracil [extracellular space] => H+ [cytosol] + uracil [cytosol] | several | - | ERR2221270.contigs.RAST.CDS.382 or ERR2221270.contigs.RAST.CDS.1183 | -
VALabc: L-valine transport via ABC system | ATP [cytosol] + H2O [cytosol] + L-valine [extracellular space] => ADP [cytosol] + H+ [cytosol] + phosphate [cytosol] + L-valine [cytosol] | several | - | ERR2221270.contigs.RAST.CDS.1813 or ERR2221270.contigs.RAST.CDS.1817 or ERR2221270.contigs.RAST.CDS.1815 or ERR2221270.contigs.RAST.CDS.1814 or ERR2221270.contigs.RAST.CDS.1816 | -
XANt2: xanthine transport in via proton symport | H+ [extracellular space] + Xanthine [extracellular space] => H+ [cytosol] + Xanthine [cytosol] | several | - | ERR2221270.contigs.RAST.CDS.1087 | -
XYLabc: D-xylose transport via ABC system | ATP [cytosol] + H2O [cytosol] + aldehydo-D-xylose [extracellular space] => ADP [cytosol] + H+ [cytosol] + phosphate [cytosol] + aldehydo-D-xylose [cytosol] | several | - | unknown gene and ERR2221270.contigs.RAST.CDS.684 and unknown gene | -
XYLt: D-Xylose Reversible Transport | aldehydo-D-xylose [extracellular space] <=> aldehydo-D-xylose [cytosol] | several | - | ERR2221270.contigs.RAST.CDS.2694 | -
ZNabc: zinc transport via ABC system | ATP [cytosol] + H2O [cytosol] + Zinc [extracellular space] => ADP [cytosol] + H+ [cytosol] + phosphate [cytosol] + Zinc [cytosol] | several | 3.6.3.5 | ERR2221270.contigs.RAST.CDS.862 and ERR2221270.contigs.RAST.CDS.863 and ERR2221270.contigs.RAST.CDS.864 | -
r1144: Major Facilitator (Mfs) Tcdb:2.A.18.6.3 | L-glutamate [extracellular space] + Sodium [extracellular space] => L-glutamate [cytosol] + Sodium [cytosol] | several | - | ERR2221270.contigs.RAST.CDS.2272 or ERR2221270.contigs.RAST.CDS.1480 or ERR2221270.contigs.RAST.CDS.820 or ERR2221270.contigs.RAST.CDS.1654 | -
r2137: Major Facilitator(MFS) TCDB:2.A.1.14.6 | Chloride [extracellular space] <=> Chloride [cytosol] | several | - | ERR2221270.contigs.RAST.CDS.415 | -
Cuabc: Copper transport via ABC system | ATP [cytosol] + Cu2+ [extracellular space] + H2O [cytosol] => ADP [cytosol] + Cu2+ [cytosol] + H+ [cytosol] + phosphate [cytosol] | several | 3.6.3.4 | ERR2221270.contigs.RAST.CDS.416 or ERR2221270.contigs.RAST.CDS.1793 or ERR2221270.contigs.RAST.CDS.11 or ERR2221270.contigs.RAST.CDS.2877 or ERR2221270.contigs.RAST.CDS.1794 | -
Cut1: Copper export via ATPase | ATP [cytosol] + Cu2+ [cytosol] + H2O [cytosol] => ADP [cytosol] + Cu2+ [extracellular space] + H+ [cytosol] + phosphate [cytosol] | several | 3.6.3, 3.6.3.4 | ERR2221270.contigs.RAST.CDS.2877 or ERR2221270.contigs.RAST.CDS.1794 or ERR2221270.contigs.RAST.CDS.416 or ERR2221270.contigs.RAST.CDS.1793 or ERR2221270.contigs.RAST.CDS.11 | -
Kt1r: potassium transport via uniport reversible (facilitated diffusion) | potassium [extracellular space] <=> potassium [cytosol] | several | - | - | -
Kt3: potassium proton antiporter irreversible | H+ [extracellular space] + potassium [cytosol] => H+ [cytosol] + potassium [extracellular space] | several | - | ERR2221270.contigs.RAST.CDS.2501 or ERR2221270.contigs.RAST.CDS.1466 or (ERR2221270.contigs.RAST.CDS.2502 or ERR2221270.contigs.RAST.CDS.1465) | -
MG2abc: magnesium transport via ABC system | ATP [cytosol] + H2O [cytosol] + magnesium [extracellular space] => ADP [cytosol] + H+ [cytosol] + magnesium [cytosol] + phosphate [cytosol] | several | 3.6.3.2 | - | -
MGt5: magnesium transport in/out via permease (no H+) | magnesium [cytosol] <=> magnesium [extracellular space] | several | - | ERR2221270.contigs.RAST.CDS.3130 | -
RIBABCte: D-ribose transport out via ABC system | ATP [cytosol] + H2O [cytosol] + D-ribose [cytosol] => ADP [cytosol] + H+ [cytosol] + phosphate [cytosol] + D-ribose [extracellular space] | several | - | unknown gene and (ERR2221270.contigs.RAST.CDS.2607 or ERR2221270.contigs.RAST.CDS.1870 or ERR2221270.contigs.RAST.CDS.1868 or ERR2221270.contigs.RAST.CDS.1683 or ERR2221270.contigs.RAST.CDS.1882 or ERR2221270.contigs.RAST.CDS.3151 or ERR2221270.contigs.RAST.CDS.1665 or ERR2221270.contigs.RAST.CDS.98) and (ERR2221270.contigs.RAST.CDS.97 or ERR2221270.contigs.RAST.CDS.1881 or ERR2221270.contigs.RAST.CDS.1867 or ERR2221270.contigs.RAST.CDS.1177 or ERR2221270.contigs.RAST.CDS.1692 or ERR2221270.contigs.RAST.CDS.334 or ERR2221270.contigs.RAST.CDS.1871 or ERR2221270.contigs.RAST.CDS.1682 or ERR2221270.contigs.RAST.CDS.2606 or ERR2221270.contigs.RAST.CDS.1161 or ERR2221270.contigs.RAST.CDS.1664 or ERR2221270.contigs.RAST.CDS.680) and ERR2221270.contigs.RAST.CDS.1880 | -
RIBabc: D-ribose transport via ABC system | ATP [cytosol] + H2O [cytosol] + D-ribose [extracellular space] => ADP [cytosol] + H+ [cytosol] + phosphate [cytosol] + D-ribose [cytosol] | several | 3.6.3.17 | unknown gene and (ERR2221270.contigs.RAST.CDS.680 or ERR2221270.contigs.RAST.CDS.1664 or ERR2221270.contigs.RAST.CDS.1161 or ERR2221270.contigs.RAST.CDS.2606 or ERR2221270.contigs.RAST.CDS.1682 or ERR2221270.contigs.RAST.CDS.1871 or ERR2221270.contigs.RAST.CDS.334 or ERR2221270.contigs.RAST.CDS.1692 or ERR2221270.contigs.RAST.CDS.1177 or ERR2221270.contigs.RAST.CDS.1867 or ERR2221270.contigs.RAST.CDS.1881 or ERR2221270.contigs.RAST.CDS.97) and (ERR2221270.contigs.RAST.CDS.3151 or ERR2221270.contigs.RAST.CDS.1882 or ERR2221270.contigs.RAST.CDS.1683 or ERR2221270.contigs.RAST.CDS.98 or ERR2221270.contigs.RAST.CDS.1665 or ERR2221270.contigs.RAST.CDS.1870 or ERR2221270.contigs.RAST.CDS.2607 or ERR2221270.contigs.RAST.CDS.1868) and ERR2221270.contigs.RAST.CDS.1880 | -